A KEGG organism pathway
Organism: Candidatus Profftia tarda (Prokaryotes > Bacteria > Enterobacteria > Profftia)
Genes are placed on KEGG's reference pathway by orthology. The organism may not use every step.
Only part of this genome's gene assignments is listed here.

Reaction sequence 1:
(1) ADP => dADP. dADP + Thioredoxin disulfide + H2O <=> Thioredoxin + ADP (R02017, EC 1.17.4.1). Catalysed by ribonucleoside-diphosphate reductase alpha chain: nrdA (PROFFT_A_01230); ribonucleoside-diphosphate reductase beta chain: nrdB (PROFFT_A_01220).
(2) dADP <=> dATP. ATP + dADP <=> ADP + dATP (R01137, EC 2.7.4.6). Catalysed by nucleoside-diphosphate kinase: ndk (PROFFT_A_06310).
(3) New starting compound: GDP => dGDP. dGDP + Thioredoxin disulfide + H2O <=> GDP + Thioredoxin (R02019, EC 1.17.4.1). Catalysed by ribonucleoside-diphosphate reductase alpha chain: nrdA; ribonucleoside-diphosphate reductase beta chain: nrdB.
(4) dGDP <=> dGTP. ATP + dGDP <=> ADP + dGTP (R01857, EC 2.7.4.6). Catalysed by nucleoside-diphosphate kinase: ndk.
(5) New starting compound: CDP => dCDP. dCDP + Thioredoxin disulfide + H2O <=> Thioredoxin + CDP (R02024, EC 1.17.4.1). Catalysed by ribonucleoside-diphosphate reductase alpha chain: nrdA; ribonucleoside-diphosphate reductase beta chain: nrdB.
(6) dCDP <=> dCTP. ATP + dCDP <=> ADP + dCTP (R02326, EC 2.7.4.6). Catalysed by nucleoside-diphosphate kinase: ndk.
(7) New starting compound: UDP <=> dUDP. dUDP + Thioredoxin disulfide + H2O <=> Thioredoxin + UDP (R02018, EC 1.17.4.1). Catalysed by ribonucleoside-diphosphate reductase alpha chain: nrdA; ribonucleoside-diphosphate reductase beta chain: nrdB.
(8) dUDP <=> dUTP. ATP + dUDP <=> ADP + dUTP (R02331, EC 2.7.4.6). Catalysed by nucleoside-diphosphate kinase: ndk.

Reaction sequence 2:
(1) UDP <=> dUDP. Reaction R02018 (nrdA, nrdB), as in step 7 of reaction sequence 1.
(2) dUDP <=> dUTP. Reaction R02331 (ndk), as in step 8 of reaction sequence 1.
(3) dUTP => dUMP. dUTP + H2O <=> dUMP + Diphosphate (R02100, EC 3.6.1.23). Catalysed by dUTP diphosphatase: dut (PROFFT_A_00220).
(4) dUMP => dTMP. dUMP + 5,10-Methylenetetrahydrofolate <=> Dihydrofolate + dTMP (R02101, EC 2.1.1.45). Catalysed by thymidylate synthase: thyA (PROFFT_A_04170).
(5) dTMP => dTDP. ATP + dTMP <=> ADP + dTDP (R02094, EC 2.7.4.9). Catalysed by dTMP kinase: tmk (PROFFT_A_02350).
(6) dTDP <=> dTTP. ATP + dTDP <=> ADP + dTTP (R02093, EC 2.7.4.6). Catalysed by nucleoside-diphosphate kinase: ndk.

Reaction sequence 3:
(1) IMP => Xanthosine 5'-phosphate. IMP + NAD+ + H2O <=> Xanthosine 5'-phosphate + NADH + H+ (R01130, EC 1.1.1.205). Catalysed by IMP dehydrogenase: guaB (PROFFT_A_00730).
(2) Xanthosine 5'-phosphate => GMP. ATP + Xanthosine 5'-phosphate + Ammonia <=> AMP + Diphosphate + GMP (R01230, EC 6.3.5.2). Catalysed by GMP synthase (glutamine-hydrolysing): guaA (PROFFT_A_00720). Alternatively: ATP + Xanthosine 5'-phosphate + L-Glutamine + H2O <=> AMP + Diphosphate + GMP + L-Glutamate (R01231, EC 6.3.5.2). Catalysed by GMP synthase (glutamine-hydrolysing): guaA.
(3) GMP <=> GDP. ATP + GMP <=> ADP + GDP (R00332, EC 2.7.4.8). Catalysed by guanylate kinase: gmk (PROFFT_A_01250).
(4) GDP <=> GTP. ATP + GDP <=> ADP + GTP (R00330, EC 2.7.4.6). Catalysed by nucleoside-diphosphate kinase: ndk.

Reaction sequence 4:
(1) UMP <=> UDP. ATP + UMP <=> ADP + UDP (R00158, EC 2.7.4.22). Catalysed by uridylate kinase: pyrH (PROFFT_A_03750).
(2) UDP <=> UTP. ATP + UDP <=> ADP + UTP (R00156, EC 2.7.4.6). Catalysed by nucleoside-diphosphate kinase: ndk.
(3) UTP => CTP. ATP + UTP + Ammonia <=> ADP + Orthophosphate + CTP (R00571, EC 6.3.4.2). Catalysed by CTP synthase: pyrG (PROFFT_A_01020). Alternatively: ATP + UTP + L-Glutamine + H2O <=> ADP + Orthophosphate + CTP + L-Glutamate (R00573, EC 6.3.4.2). Catalysed by CTP synthase: pyrG.
(4) CTP <=> CDP. ATP + CDP <=> ADP + CTP (R00570, EC 2.7.4.6). Catalysed by nucleoside-diphosphate kinase: ndk.

Reaction sequence 5:
(1) IMP => N6-(1,2-Dicarboxyethyl)-AMP. GTP + IMP + L-Aspartate <=> GDP + Orthophosphate + N6-(1,2-Dicarboxyethyl)-AMP (R01135, EC 6.3.4.4). Catalysed by adenylosuccinate synthase: purA (PROFFT_A_06450).
(2) N6-(1,2-Dicarboxyethyl)-AMP => AMP. N6-(1,2-Dicarboxyethyl)-AMP <=> Fumarate + AMP (R01083, EC 4.3.2.2). Catalysed by adenylosuccinate lyase: purB (PROFFT_A_03910).
(3) AMP <=> ADP. ATP + AMP <=> 2 ADP (R00127, EC 2.7.4.3). Catalysed by adenylate kinase: adk (PROFFT_A_02840).
(4) ADP <=> ATP. ATP + NDP <=> ADP + Nucleoside triphosphate (R00331, EC 2.7.4.6). Catalysed by nucleoside-diphosphate kinase: ndk.

Further reactions:
- Inosine <=> Hypoxanthine. Inosine + Orthophosphate <=> Hypoxanthine + alpha-D-Ribose 1-phosphate (R01863, EC 2.4.2.1). Catalysed by purine-nucleoside phosphorylase: deoD (PROFFT_A_04380).
- Guanosine <=> Guanine. Guanosine + Orthophosphate <=> Guanine + alpha-D-Ribose 1-phosphate (R02147, EC 2.4.2.1). Catalysed by purine-nucleoside phosphorylase: deoD.
- Hypoxanthine => IMP. IMP + Diphosphate <=> Hypoxanthine + 5-Phospho-alpha-D-ribose 1-diphosphate (R01132, EC 2.4.2.8). Catalysed by hypoxanthine phosphoribosyltransferase: hpt (PROFFT_A_00040).
- Deoxyguanosine <=> Guanine. Deoxyguanosine + Orthophosphate <=> Guanine + 2-Deoxy-D-ribose 1-phosphate (R01969, EC 2.4.2.1). Catalysed by purine-nucleoside phosphorylase: deoD.
- Guanine => GMP. GMP + Diphosphate <=> Guanine + 5-Phospho-alpha-D-ribose 1-diphosphate (R01229, EC 2.4.2.8). Catalysed by hypoxanthine phosphoribosyltransferase: hpt.
- dGMP <=> dGDP. ATP + dGMP <=> ADP + dGDP (R02090, EC 2.7.4.8). Catalysed by guanylate kinase: gmk.
- Uridine => UMP. ATP + Uridine <=> ADP + UMP (R00964, EC 2.7.1.48). Catalysed by uridine kinase: udk (PROFFT_A_05630).
- Uridine => UMP. GTP + Uridine <=> GDP + UMP (R00968, EC 2.7.1.48). Catalysed by uridine kinase: udk.
- Cytidine => CMP. ATP + Cytidine <=> ADP + CMP (R00513, EC 2.7.1.48). Catalysed by uridine kinase: udk.
- CMP <=> CDP. ATP + CMP <=> ADP + CDP (R00512, EC 2.7.4.25). Catalysed by CMP/dCMP kinase: cmk (PROFFT_A_02540).
- Cytidine => CMP. GTP + Cytidine <=> GDP + CMP (R00517, EC 2.7.1.48). Catalysed by uridine kinase: udk.
- dUMP => dUDP. ATP + dUMP <=> ADP + dUDP (R02098, EC 2.7.4.9). Catalysed by dTMP kinase: tmk.
- dCMP <=> dCDP. ATP + dCMP <=> ADP + dCDP (R01665, EC 2.7.4.25). Catalysed by CMP/dCMP kinase: cmk.
- dCTP => dUTP. dCTP + H2O <=> dUTP + Ammonia (R02325, EC 3.5.4.13). Catalysed by dCTP deaminase: dcd (PROFFT_A_02650).
- Adenosine <=> Adenine. Adenosine + Orthophosphate <=> Adenine + alpha-D-Ribose 1-phosphate (R01561, EC 2.4.2.1). Catalysed by purine-nucleoside phosphorylase: deoD.
- Xanthine => Xanthosine 5'-phosphate. Xanthosine 5'-phosphate + Diphosphate <=> Xanthine + 5-Phospho-alpha-D-ribose 1-diphosphate (R02142, EC 2.4.2.8). Catalysed by hypoxanthine phosphoribosyltransferase: hpt.
- Xanthosine <=> Xanthine. Xanthosine + Orthophosphate <=> Xanthine + alpha-D-Ribose 1-phosphate (R02297, EC 2.4.2.1). Catalysed by purine-nucleoside phosphorylase: deoD.
- dIDP <=> dITP. ATP + dIDP <=> ADP + dITP (R03530, EC 2.7.4.6). Catalysed by nucleoside-diphosphate kinase: ndk.
- Deoxyinosine <=> Hypoxanthine. Deoxyinosine + Orthophosphate <=> Hypoxanthine + 2-Deoxy-D-ribose 1-phosphate (R02748, EC 2.4.2.1). Catalysed by purine-nucleoside phosphorylase: deoD.
- IDP <=> ITP. ATP + IDP <=> ADP + ITP (R00722, EC 2.7.4.6). Catalysed by nucleoside-diphosphate kinase: ndk.
- dAMP <=> dADP. ATP + dAMP <=> ADP + dADP (R01547, EC 2.7.4.3). Catalysed by adenylate kinase: adk.
- Deoxyadenosine <=> Adenine. Deoxyadenosine + Orthophosphate <=> Adenine + 2-Deoxy-D-ribose 1-phosphate (R02557, EC 2.4.2.1). Catalysed by purine-nucleoside phosphorylase: deoD.

The pathway described above: Nucleotide metabolism - Candidatus Profftia tarda
KEGG pathway ptf01232
Class: Pathway map

Modules complete in this genome:
- Adenine ribonucleotide biosynthesis, IMP => ADP,ATP (M00049)
- Guanine ribonucleotide biosynthesis, IMP => GDP,GTP (M00050)
- Pyrimidine ribonucleotide biosynthesis, UMP => UDP/UTP,CDP/CTP (M00052)
- Deoxyribonucleotide biosynthesis, ADP/GDP/CDP/UDP => dATP/dGTP/dCTP/dUTP (M00053)
- Pyrimidine deoxyribonucleotide biosynthesis, UDP => dTTP (M00938)
